Proline, 4-hydroxyproline uptake and utilization in Klebsiella pneumoniae subsp. pneumoniae MGH 78578
Subsystem of Klebsiella pneumoniae MGH 78578 SEED model (ModelSEED/ProjectNotebooks), a genome-scale metabolic model of Klebsiella pneumoniae subsp. pneumoniae MGH 78578. It holds 3 reactions and 1 gene.

reaction | equation | compartment | EC | gene rule | PMID
rxn00183: L-Glutamate 5-semialdehyde:NAD+ oxidoreductase | H2O + NAD + L-Glutamate5-semialdehyde <=> NADH + L-Glutamate + 2 H+ | cytosol | 1.5.1.12 | peg.1059 | -
rxn09188: Proline dehydrogenase | FAD + L-Proline <=> FADH2 + 1-Pyrroline-5-carboxylate | cytosol | 1.5.99.8 | peg.1059 | -
rxn02359: trans-4-Hydroxy-L-proline:NAD+ oxidoreductase | FAD + trans-4-Hydroxy-L-proline <=> FADH2 + 3-Hydroxy-L-1-pyrroline-5-carboxylate | cytosol | 1.5.1.12 | peg.1059 | -